One subsystem of lane121s003962_megahit (franciscozorrilla/soil_auxo), a genome-scale metabolic model of an organism or community that the file does not name: 11 reactions and 7 genes.
The model file names no subsystems; reactions are grouped by the subsystem or pathway that their identifiers have in BiGG, VMH, KEGG or MetaCyc, so a group may be only a fragment of its pathway.

1. Arginase, EC 3.5.3.1
   L-Arginine + H2O => L Ornithine + Urea  (cytosol)
   Genes: k141_1468_flag_1_multi_4_0000_len_1260_1

2. Ornithine carbamoyltransferase, EC 2.1.3.3
   Carbamoyl phosphate + L Ornithine <=> L-Citrulline + H+ + Phosphate  (cytosol)
   Genes: k141_318_flag_1_multi_6_0000_len_6645_6

3. Ornithine transaminase, EC 2.6.1.13
   2-Oxoglutarate + L Ornithine => L-Glutamate 5-semialdehyde + L-Glutamate  (cytosol)
   Genes: k141_960_flag_1_multi_5_0000_len_1886_2

4. Histidinol phosphate transaminase, EC 2.6.1.9
   L-Glutamate + 3-(Imidazol-4-yl)-2-oxopropyl phosphate <=> 2-Oxoglutarate + L-Histidinol phosphate  (cytosol)
   Genes: k141_1365_flag_1_multi_4_9971_len_8301_8

5. Dihydroxy acid dehydratase  2 3 dihydroxy 3 methylpentanoate
   (R)-2,3-Dihydroxy-3-methylpentanoate => R 2 Oxo 3 methylpentanoate + H2O  (cytosol)
   Genes: k141_679_flag_1_multi_6_0000_len_6571_5

6. Isoleucine dehydrogenase, EC 1.4.1.20, 1.4.1.9
   H2O + L-Isoleucine + Nicotinamide adenine dinucleotide <=> R 2 Oxo 3 methylpentanoate + H+ + Nicotinamide adenine dinucleotide - reduced + Ammonium  (cytosol)

7. Gamma glutamyltransferase, EC 3.4.19.13
   Reduced glutathione + H2O <=> Cys Gly + L-Glutamate  (extracellular space)
   Genes: k141_262_flag_1_multi_6_0000_len_1768_1

8. 3 hydroxyisobutyryl CoA hydrolase, EC 3.1.2.4
   H2O + S 3 Hydroxyisobutyryl CoA C25H38N7O18P3S => 3-Hydroxy-2-methylpropanoate + Coenzyme A + 2 H+  (cytosol)

9. 3 hydroxyisobutyrate dehydrogenase
   3-Hydroxy-2-methylpropanoate + Nicotinamide adenine dinucleotide => 2-Methyl-3-oxopropanoate + H+ + Nicotinamide adenine dinucleotide - reduced  (cytosol)
   Genes: k141_110_flag_1_multi_5_0000_len_2770_3

10. 5 deoxyribos 5 ylhomocysteinase, EC 4.4.1.21
   H2O + S-Ribosyl-L-homocysteine => L-Homocysteine + D-Ribose  (cytosol)

11. Sulfinoalanine decarboxylase, EC 4.1.1.15, 4.1.1.29
   L-Cysteate + H+ => CO2 + Taurine  (cytosol)

Genes: k141_1468_flag_1_multi_4_0000_len_1260_1, k141_679_flag_1_multi_6_0000_len_6571_5, k141_262_flag_1_multi_6_0000_len_1768_1, k141_110_flag_1_multi_5_0000_len_2770_3, k141_1365_flag_1_multi_4_9971_len_8301_8, k141_318_flag_1_multi_6_0000_len_6645_6, k141_960_flag_1_multi_5_0000_len_1886_2

Subsystem: Amino acids and related molecules